Riboflavin metabolism in Saccharomyces cerevisiae S288C
Subsystem of The Consensus Genome-Scale Metabolic Model of Yeast (hongzhonglu/digital_cell_course), a genome-scale metabolic model of Saccharomyces cerevisiae S288C. It holds 10 reactions and 12 genes.

- D-ribulose 5-phosphate => 2-hydroxy-3-oxobutyl phosphate + formate + H+ in the cytoplasm. 3,4-dihydroxy-2-butanone-4-phosphate synthase (EC 4.1.99.12), encoded by RIB3 [YDR487C]. PMID 12595523.
- 2-hydroxy-3-oxobutyl phosphate + 5-amino-6-(D-ribitylamino)uracil => 6,7-dimethyl-8-(1-D-ribityl)lumazine + H+ + 2 H2O + phosphate in the cytoplasm. riboflavin synthase (EC 2.5.1.78), encoded by RIB4 [YOL143C]. model.S(601,738) curated (PR #222)
- 2 6,7-dimethyl-8-(1-D-ribityl)lumazine + H+ => 5-amino-6-(D-ribitylamino)uracil + riboflavin in the cytoplasm. riboflavin synthase (EC 2.5.1.9), encoded by RIB5 [YBR256C]. model.S(601,739) curated (PR #222)
- FMN + H2O <=> phosphate + riboflavin in the cytoplasm. riboflavin-5-phosphate phosphohydrolase (EC 3.1.3.2), encoded by DIA3 [YDL024C]. added after new annotation (PR #142)
- FMN + H2O => phosphate + riboflavin in the extracellular. acid phosphatase (secreted) (EC 3.1.3.2), encoded by PHO5 [YBR093C] or PHO11 [YAR071W] or PHO3 [YBR092C] or PHO12 [YHR215W]. PMID 13405892.
- ATP + FMN + H+ => diphosphate + FAD in the cytoplasm. FMN adenylyltransferase (EC 2.7.7.2), encoded by FAD1 [YDL045C].
- GTP + 3 H2O => 2,5-diamino-4-hydroxy-6-(5-phosphoribosylamino)pyrimidine + diphosphate + formate + 2 H+ in the cytoplasm. GTP cyclohydrolase II (EC 3.5.4.25), encoded by RIB1 [YBL033C].
- 2,5-diamino-4-hydroxy-6-(5-phosphoribosylamino)pyrimidine + H+ + NADPH => 2,5-diamino-6-(5-phosphono)ribitylamino-4(3H)-pyrimidinone + NADP(+) in the cytoplasm. 2,5-diamino-6-ribosylamino-4(3H)-pyrimidinone 5'-phosphate reductase (NADPH) (EC 1.1.1.302), encoded by RIB7 [YBR153W]. PMID 9068650.
- 2,5-diamino-6-(5-phosphono)ribitylamino-4(3H)-pyrimidinone + H+ + H2O => 5-amino-6-(5-phosphoribitylamino)uracil + ammonium in the cytoplasm. 2,5-diamino-6-ribitylamino-4(3H)-pyrimidinone 5'-phosphate deaminase (EC 3.5.4.26, 5.4.99.28), encoded by RIB2 [YOL066C]. PMID 9068650. KEGG ID curated (PR #220)
- 5-amino-6-(5-phosphoribitylamino)uracil + H2O => 5-amino-6-(D-ribitylamino)uracil + phosphate in the cytoplasm. pyrimidine phosphatase, no gene assigned.

Genes: RIB2, RIB7, RIB3, PHO5, PHO11, PHO3, PHO12, FAD1, RIB1, RIB4, RIB5, DIA3